D-Glutamine and D-glutamate metabolism in Geobacillus sp. (strain C56-T3)
Subsystem of Path2Models BMID000000141123, a genome-scale metabolic model of Geobacillus sp. (strain C56-T3). It holds 7 reactions and 26 genes.
The model assigns no subsystems; reactions are grouped by the KEGG pathway of their KEGG reaction, so a group may be only a fragment of its pathway. Arrows are two-way because the pipeline did not curate directions.

1. L-Glutamine amidohydrolase (MNXR32746_i), EC 1.4.1.13, 1.4.7.1, 3.5.1.2, 3.5.1.38, 4.3.3.6, 6.3.5.4, 6.3.5.5
   H2O + L-glutamine zwitterion <-> NH4(+) + L-glutamate  (intracellular)
   Genes: GC56T3_1390 or GC56T3_1872 or GC56T3_2224 or MetaCyc_GI2V_1339_MONOMER or MetaCyc_GI2V_1626_MONOMER or MetaCyc_GI2V_1998_MONOMER or MetaCyc_GI2V_2520_MONOMER or MetaCyc_GI2V_2521_MONOMER or MetaCyc_GI2V_2742_MONOMER or MetaCyc_GI2V_2839_MONOMER or MetaCyc_GI2V_2840_MONOMER or MetaCyc_GI2V_1467_MONOMER or MetaCyc_GI2V_2206_MONOMER or MetaCyc_GI2V_2953_MONOMER

2. L-glutamate:NAD+ oxidoreductase (deaminating) (MNXR32818_i), EC 1.4.1.2, 1.4.1.3, 1.4.1.4
   H2O + NAD(+) + L-glutamate <-> H(+) + NADH(2-) + NH4(+) + 2-oxoglutarate  (intracellular)
   Genes: GC56T3_0166 or GC56T3_1267 or GC56T3_1329 or GC56T3_2115 or GC56T3_2116

3. L-Glutamate:NADP+ oxidoreductase (deaminating) (MNXR33333_i), EC 1.4.1.13, 1.4.1.2, 1.4.1.3, 1.4.1.4
   H2O + NADP(+) + L-glutamate <-> H(+) + NH4(+) + 2-oxoglutarate + NADPH  (intracellular)
   Genes: GC56T3_0166 or GC56T3_1267 or GC56T3_1329 or GC56T3_2115 or GC56T3_2116 or MetaCyc_GI2V_1337_MONOMER

4. D-Glutamine amidohydrolase (MNXR6613_i), EC 3.5.1.2, 3.5.1.35, 3.5.1.38
   NH4(+) + D-glutamate <-> D-glutamine + H2O  (intracellular)
   Genes: GC56T3_1390

5. glutamate racemase (MNXR31606_i), EC 5.1.1.3
   L-glutamate <-> D-glutamate  (intracellular)
   Genes: GC56T3_0824 or MetaCyc_GI2V_893_MONOMER

6. UDP-N-acetylmuramoyl-L-alanine:D-glutamate ligase(ADP-forming) (MNXR5205_i), EC 6.3.2.9
   H(+) + ADP + phosphate + UDP-N-acetylmuramoyl-L-alanyl-D-glutamate(4-) <-> UDP-N-acetylmuramoyl-L-alaninate(3-) + ATP + D-glutamate  (intracellular)
   Genes: GC56T3_2455 or MetaCyc_GI2V_2546_MONOMER

7. UDP-N-acetylmuramate:L-alanine ligase (ADP-forming) (MNXR55986_i), EC 6.3.2.8
   H(+) + UDP-N-acetylmuramoyl-L-alaninate(3-) + ADP + phosphate <-> ATP + L-alanine zwitterion + UDP-N-acetyl-alpha-D-muramate  (intracellular)
   Genes: GC56T3_0677 or MetaCyc_GI2V_746_MONOMER